queuosine biosynthesis in an organism or community that the file does not name
Subsystem of output_orthofinder_from_ec042 (PaulineGHG/aucomana), a genome-scale metabolic model of an organism or community that the file does not name. It holds 3 reactions and 3 genes.

- preQ0 + 2 NADPH + 3 H+ → preQ1 + 2 NADP+ in the cytosol. NADPH-dependent 7-cyano-7-deazaguanine reductase, encoded by c3360.
- a guanine34 in tRNA + preQ1 → a 7-aminomethyl-7-deazaguanosine34 in tRNA + guanine in the cytosol. queuine tRNA-ribosyltransferase, encoded by c0516.
- S-adenosyl-L-methionine + a 7-aminomethyl-7-deazaguanosine34 in tRNA → an epoxyqueuosine34 in tRNA + adenine + L-methionine + H+ in the cytosol. S-adenosylmethionine:tRNA ribosyltransferase-isomerase, encoded by c0515.